One subsystem of AGORA2 Salmonella enterica subsp enterica serovar Montevideo str CT 02035318, a genome-scale metabolic model of Salmonella enterica subsp enterica serovar Montevideo str CT 02035318, version 2.01: 3 reactions and 2 genes.

- 6,7-dihydrobiopterin + H+ + NADH -> NAD+ + 5,6,7,8-tetrahydrobiopterin in the cytosol. 6, 7-Dihydropteridine Reductase (EC 1.5.1.34), encoded by SEEM5318_RS00260.
- GTP + H2O -> 7,8-dihydroneopterin 3-triphosphate(4-) + Formate + H+ in the cytosol. GTP Cyclohydrolase I (EC 3.5.4.16), encoded by 984241.3.4099_1.peg.
- 6,7-dihydrobiopterin + H+ + NADPH -> NADP+ + 5,6,7,8-tetrahydrobiopterin in the cytosol. NADPH:6, 7-Dihydropteridine Oxidoreductase Ec:1.5.1.34, encoded by SEEM5318_RS00260.

Subsystem: Tetrahydrobiopterin metabolism